THRBIOSYN-GS in an organism or community that the file does not name
Subsystem of L_lactis_310 (DriesClose/Validation-PaRMMoSaHN), a genome-scale metabolic model of an organism or community that the file does not name. It holds 7 reactions and 5 genes.

1. ATP:L-aspartate 4-phosphotransferase (rxn00337_c0), EC 2.7.2.4
   ATP + L-Aspartate <-> ADP + 4-Phospho-L-aspartate  (cytosol)
   Genes: MAHDIM_04450
   KEGG R00480; MetaNetX MNXR96085

2. L-Aspartate-4-semialdehyde:NADP+ oxidoreductase (phosphorylating) (rxn01643_c0), EC 1.2.1.11
   Phosphate + NADP + L-Aspartate4-semialdehyde <-> H+ + NADPH + 4-Phospho-L-aspartate  (cytosol)
   Genes: MAHDIM_09135
   KEGG R02291; MetaNetX MNXR96039

3. L-Homoserine:NAD+ oxidoreductase (rxn01301_c0), EC 1.1.1.3
   H+ + NADH + L-Aspartate4-semialdehyde -> NAD + L-Homoserine  (cytosol)
   Genes: MAHDIM_06600
   KEGG R01773; MetaNetX MNXR100735

4. ATP:L-homoserine O-phosphotransferase (rxn01300_c0), EC 2.7.1.39
   ATP + L-Homoserine -> H+ + ADP + O-Phospho-L-homoserine  (cytosol)
   Genes: MAHDIM_06605
   KEGG R01771; MetaNetX MNXR100737

5. O-phospho-L-homoserine phosphate-lyase (adding water;L-threonine-forming) (rxn01069_c0), EC 4.2.3.1
   H2O + O-Phospho-L-homoserine <-> Phosphate + L-Threonine  (cytosol)
   Genes: MAHDIM_12010
   KEGG R01466; MetaNetX MNXR104846

6. L-Homoserine:NADP+ oxidoreductase (rxn01302_c0), EC 1.1.1.3
   H+ + NADPH + L-Aspartate4-semialdehyde -> NADP + L-Homoserine  (cytosol)
   Genes: MAHDIM_06600
   KEGG R01775; MetaNetX MNXR100734

7. O-Phospho-4-hydroxy-L-threonine phospho-lyase (adding water) (rxn03446_c0), EC 4.2.3.1
   H2O + 4-(Phosphonooxy)-threonine <-> Phosphate + 4-Hydroxy-L-threonine  (cytosol)
   Genes: MAHDIM_12010
   KEGG R05086; MetaNetX MNXR95024